Methylglyoxal Metabolism in an organism or community that the file does not name
Subsystem of R. opacus model A (LBLQMM/RhodococcusGSM), a genome-scale metabolic model of an organism or community that the file does not name. It holds 4 reactions and 8 genes.
The model file names no subsystems; reactions are grouped by the subsystem or pathway that their identifiers have in BiGG, VMH, KEGG or MetaCyc, so a group may be only a fragment of its pathway.

1. Hydroxyacylglutathione hydrolase (GLYOX), EC 3.1.2.6
   H2O + (R)-S-Lactoylglutathione -> Reduced glutathione + H+ + D-Lactate  (cytosol)
   Genes: WP_005250992.1 or WP_005566972.1 or WP_025432844.1

2. Lacaldehyde reductase (R-propane-1,2-diol forming) (LCARR), EC 1.1.1.77
   H+ + D-Lactaldehyde + NADH <-> (R)-Propane-1,2-diol + NAD+  (cytosol)
   Genes: WP_005245235.1

3. Methylglyoxal synthase (MGSA), EC 4.2.3.3
   Dihydroxyacetone phosphate -> Methylglyoxal + Phosphate  (cytosol)
   Genes: WP_025431942.1 (can also be spontaneous)

4. Aldose reductase (methylglyoxal) (ALR2), EC 1.1.1, 1.1.1.-
   H+ + Methylglyoxal + NADPH -> Acetol + NADP+  (cytosol)
   Genes: WP_005242785.1 or WP_025431921.1 or WP_037182698.1

Genes: WP_005242785.1, WP_025431921.1, WP_037182698.1, WP_005250992.1, WP_005566972.1, WP_025432844.1, WP_005245235.1, WP_025431942.1